Butanoate metabolism - Methanosphaera sp. BMS
KEGG pathway metb00650
Organism: Methanosphaera sp. BMS (Prokaryotes > Archaea > Methanobacteriota > Methanosphaera)
Projected from a reference pathway through KEGG orthologs, so not all of it need apply to this organism.
Only part of this genome's gene assignments is listed here.
Class: Metabolism > Carbohydrate metabolism

## Reactions
* Acetyl-CoA <=> Acetoacetyl-CoA. 2 Acetyl-CoA <=> CoA + Acetoacetyl-CoA (R00238, EC 2.3.1.9). Catalysed by acetyl-CoA C-acetyltransferase: AW729_06550.
* Acetoacetyl-CoA + Acetyl-CoA => (S)-3-Hydroxy-3-methylglutaryl-CoA. (S)-3-Hydroxy-3-methylglutaryl-CoA + CoA <=> Acetyl-CoA + H2O + Acetoacetyl-CoA (R01978, EC 2.3.3.10). Catalysed by hydroxymethylglutaryl-CoA synthase: AW729_06545.
* Acetone <=> Propan-2-ol. Acetone + NADPH + H+ <=> Propan-2-ol + NADP+ (R01550, EC 1.1.1.80). Catalysed by isopropanol dehydrogenase (NADP+): AW729_06385.
* Succinate <=> Fumarate. Quinone + Succinate <=> Hydroquinone + Fumarate (R02164, EC 1.3.5.1). Catalysed by succinate dehydrogenase flavoprotein subunit: AW729_01140; succinate dehydrogenase iron-sulfur subunit: AW729_01135.
* Pyruvate => (S)-2-Acetolactate. (S)-2-Acetolactate + CO2 <=> 2 Pyruvate (R00226, EC 2.2.1.6). Catalysed by acetolactate synthase I/II/III large subunit: AW729_04430, AW729_07180, AW729_07190; acetolactate synthase I/III small subunit: AW729_07185, AW729_07195.
* (S)-2-Acetolactate => (R)-Acetoin. (S)-2-Acetolactate <=> (R)-Acetoin + CO2 (R02948, EC 4.1.1.5). Catalysed by acetolactate decarboxylase: AW729_01670.
* Pyruvate => Acetyl-CoA. 2 Reduced ferredoxin + Acetyl-CoA + CO2 + 2 H+ <=> 2 Oxidized ferredoxin + Pyruvate + CoA (R01196, EC 1.2.7.1, 1.2.7.11). Catalysed by pyruvate ferredoxin oxidoreductase alpha subunit: porA (AW729_05410); pyruvate ferredoxin oxidoreductase beta subunit: AW729_05405; pyruvate ferredoxin oxidoreductase delta subunit: AW729_05415; pyruvate ferredoxin oxidoreductase gamma subunit: AW729_05420; 2-oxoglutarate/2-oxoacid ferredoxin oxidoreductase subunit alpha: AW729_08560; 2-oxoglutarate/2-oxoacid ferredoxin oxidoreductase subunit beta: AW729_08565.
* (S)-3-Hydroxybutanoyl-CoA <=> Acetoacetyl-CoA. (S)-3-Hydroxybutanoyl-CoA + NADP+ <=> Acetoacetyl-CoA + NADPH + H+ (R01976, EC 1.1.1.157). Catalysed by 3-hydroxybutyryl-CoA dehydrogenase: AW729_02425.
